1752-0509-4-140-s5 (pvilaca/metabolicmodels): Heme Biosynthesis
Organism: Mus musculus
10 reactions and 8 genes.

1. 5 Aminolevulinate mitochondrial transport
   5-Amino-4-oxopentanoate [cytosol] ⇌ 5-Amino-4-oxopentanoate [mitochondrion]

2. Fe(III) reduction (ascorbate)
   ascb-L(e) + 2 Iron (Fe3+) → Dehydroascorbate + 2 Fe2+ + 2 H+  (extracellular space)
   Genes: Cybrd1

3. Porphobilinogen synthase, EC 4.2.1.24
   2 5-Amino-4-oxopentanoate → H+ + 2 H2O + Porphobilinogen  (cytosol)
   Genes: (Alad) or (Alad)

4. Hydroxymethylbilane synthase, EC 2.5.1.61, 4.3.1.8
   H2O + 4 Porphobilinogen → Hydroxymethylbilane + 4 Ammonium  (cytosol)
   Genes: Hmbs

5. Uroporphyrinogen-III synthase, EC 4.2.1.75
   Hydroxymethylbilane → H2O + Uroporphyrinogen III  (cytosol)
   Genes: Uros

6. Uroporphyrinogen decarboxylase (uroporphyrinogen III), EC 4.1.1.37
   4 H+ + Uroporphyrinogen III → 4 CO2 + Coproporphyrinogen III  (cytosol)
   Genes: Urod

7. Coproporphyrinogen oxidase (O2 required), EC 1.3.3.3
   Coproporphyrinogen III + 2 H+ + O2 → 2 CO2 + 2 H2O + Protoporphyrinogen IX  (cytosol)
   Genes: Cpox

8. Protoporphyrinogen IX mitochondrial transport
   Protoporphyrinogen IX [cytosol] ⇌ Protoporphyrinogen IX [mitochondrion]

9. Protoporphyrinogen oxidase  mitochondrial, EC 1.3.3.4
   3 O2 + 2 Protoporphyrinogen IX → 6 H2O + 2 Protoporphyrin  (mitochondrion)
   Genes: Ppox

10. Ferrochelatase  mitochondrial, EC 4.99.1.1
   Fe2+ + Protoporphyrin → 2 H+ + Protoheme C34H30FeN4O4  (mitochondrion)
   Genes: (Fech) or (Fech)

Genes: Cpox, Fech, Cybrd1, Hmbs, Alad, Ppox, Uros, Urod